A KEGG organism pathway
Organism: Kangiella koreensis (Prokaryotes > Bacteria > other Gammaproteobacteria > Kangiella)
Derived from the reference map by orthology, which does not show that the pathway is active here.

Reaction sequence 1 (genes listed for only part of it)
Step 1: Nitrate => Nitrite. Nitrite + Acceptor + H2O <=> Nitrate + Reduced acceptor (R00798, EC 1.7.99.-). Catalysed by nitrate reductase / nitrite oxidoreductase, alpha subunit: Kkor_1343; nitrate reductase / nitrite oxidoreductase, beta subunit: Kkor_1342; nitrate reductase gamma subunit: Kkor_1340.
Step 2: Nitrite => Nitric oxide. Nitric oxide + H2O + Ferricytochrome c <=> Nitrite + Ferrocytochrome c + H+ (R00783, EC 1.7.2.1). Catalysed by nitrite reductase (NO-forming): Kkor_2024; nitrite reductase (NO-forming) / hydroxylamine reductase: Kkor_2088. Alternatively: Nitric oxide + H2O + Oxidized azurin <=> Nitrite + Reduced azurin + H+ (R00785, EC 1.7.2.1). Catalysed by nitrite reductase (NO-forming): Kkor_2024; nitrite reductase (NO-forming) / hydroxylamine reductase: Kkor_2088.
Step 3: Nitric oxide => Nitrous oxide. 2 Nitric oxide + 2 Ferrocytochrome c + 2 H+ <=> Nitrous oxide + 2 Ferricytochrome c + H2O (R00294, EC 1.7.2.5). Catalysed by nitric oxide reductase subunit B: Kkor_2038.
Step 4: Nitrous oxide => Nitrogen. Reaction R02804. No gene is listed for this step.

Further reactions
  Nitrate => Nitrite. Nitrate + Hydroquinone <=> Nitrite + Quinone + H2O (R09497, EC 1.7.5.1). Catalysed by nitrate reductase / nitrite oxidoreductase, alpha subunit: Kkor_1343; nitrate reductase / nitrite oxidoreductase, beta subunit: Kkor_1342; nitrate reductase gamma subunit: Kkor_1340.

This pathway is Nitrogen cycle - Kangiella koreensis.
KEGG pathway kko01310
Class: Pathway map
